Organism: Saccharomyces cerevisiae S288C
Source: YMDB

Proteins
Probable 1-acyl-sn-glycerol-3-phosphate acyltransferase (SLC1, YDL052C, P33333); Glycerol-3-phosphate O-acyltransferase 1 (GPT1, YBL011W, P32784); Glycerol-3-phosphate O-acyltransferase 2 (GPT2, YKR067W, P36148); Lysophospholipid acyltransferase (ALE1, YOR175C, Q08548); CDP-diacylglycerol--glycerol-3-phosphate 3-phosphatidyltransferase (PGS1, YCL004W, P25578); Phosphatidate cytidylyltransferase (CDS1, YBR029C, P38221); Cardiolipin synthase (CRD1, YDL142C, Q07560); Lipase 5 (TGL5, YOR081C, Q12043); Lipase 4 (TGL4, YKR089C, P36165); Phosphatidylglycerophosphatase GEP4, mitochondrial (GEP4, YHR100C, P38812); Taz1p (N1NWI7); Cld1p (N1P9W4); Mitochondrial distribution and morphology protein 35 (MDM35, YKL053C-A, O60200); Mitochondrial distribution and morphology protein 10 (MDM10, YAL010C, P18409); Maintenance of mitochondrial morphology protein 1 (MMM1, YLL006W, P41800); Mitochondrial distribution and morphology protein 34 (MDM34, YGL219C, P53083); Phosphatidate cytidylyltransferase, mitochondrial (TAM41, YGR046W, P53230); Protein UPS1, mitochondrial (UPS1, YLR193C, Q05776); Lysophosphatidic acid:oleoyl-CoA acyltransferase 1 (LOA1, YPR139C, Q06508); Mitochondrial distribution and morphology protein 12 (MDM12, YOL009C, Q92328)

Metabolites
Coenzyme A; Glycerol 3-phosphate; Pyrophosphate; LPA(16:0/0:0); Cytidine triphosphate; Palmityl-CoA; Dihydroxyacetone phosphate; Cytidine monophosphate; NADPH; NADP; hexadec-2-enoyl-CoA; palmitoyl-CoA; hydron; water; phosphate; PA(16:0/16:1(9Z)); CL(14:1(9Z)/15:1(11Z)/16:1(9Z)/27:1(11Z)); 1-MLCL(0:0/16:0/16:0/16:0); 2-MLCL(16:0/16:0/16:0/0:0); CDP-DG(14:1(9Z)/15:1(11Z)); CDP-DG(16:1(9Z)/27:1(11Z)); PA(14:1(9Z)/15:1(11Z)); PGP(16:0/16:0); PG(16:0/16:0); Glycerone phosphate

Reactions of these enzymes among the pathway's metabolites
1. PA(14:1(9Z)/15:1(11Z)) + Hydrogen Ion + Cytidine triphosphate => Pyrophosphate + CDP-DG(14:1(9Z)/15:1(11Z)); enzyme: Phosphatidate cytidylyltransferase (CDS1), Phosphatidate cytidylyltransferase, mitochondrial (TAM41)
2. CDP-DG(14:1(9Z)/15:1(11Z)) + Glycerol 3-phosphate => PGP(16:0/16:0) + Hydrogen Ion + Cytidine monophosphate; enzyme: CDP-diacylglycerol--glycerol-3-phosphate 3-phosphatidyltransferase (PGS1)
3. PGP(16:0/16:0) + water => phosphate + PG(16:0/16:0); enzyme: Phosphatidylglycerophosphatase GEP4, mitochondrial (GEP4)
4. PG(16:0/16:0) + CDP-DG(16:1(9Z)/27:1(11Z)) => Cytidine monophosphate + Hydrogen Ion + CL(14:1(9Z)/15:1(11Z)/16:1(9Z)/27:1(11Z)); enzyme: Cardiolipin synthase (CRD1)
5. CL(14:1(9Z)/15:1(11Z)/16:1(9Z)/27:1(11Z)) => 1-MLCL(0:0/16:0/16:0/16:0); enzyme: Cld1p (N1P9W4)
6. 2-MLCL(16:0/16:0/16:0/0:0) => CL(14:1(9Z)/15:1(11Z)/16:1(9Z)/27:1(11Z)); enzyme: Taz1p (N1NWI7)

Pathway: Cardiolipin Biosynthesis CL(14:1(9Z)/15:1(11Z)/16:1(9Z)/27:1(11Z)) (PW010877)